Path2Models BMID000000140240: Citrate cycle (TCA cycle)
Organism: Mycoplasma mycoides subsp. capri LC str. 95010
9 reactions and 5 genes.
The model assigns no subsystems; reactions are grouped by the KEGG pathway of their KEGG reaction, so a group may be only a fragment of its pathway. Arrows are two-way because the pipeline did not curate directions.

1. pyruvate:thiamin diphosphate acetaldehydetransferase (decarboxylating) (MNXR59103_i), EC 1.2.4.1, 2.2.1.6, 4.1.1.1
   H(+) + H(+) + pyruvate + Thiamine diphosphate ⇌ CO(2) + 2-Hydroxyethyl-ThPP  (intracellular)
   Genes: MLC_2710 or MLC_2720 or MLC_2690 or MLC_2700 or MLC_5240

2. R03270 (MNXR59470_i), EC 1.2.4.1
   H(+) + [Dihydrolipoyllysine-residue acetyltransferase] S-acetyldihydrolipoyllysine + Thiamine diphosphate ⇌ 2-Hydroxyethyl-ThPP + Enzyme N6-(lipoyl)lysine  (intracellular)
   Genes: MLC_2710 or MLC_2720 or MLC_2690 or MLC_2700 or MLC_5240

3. enzyme N6-(dihydrolipoyl)lysine:NAD+ oxidoreductase (MNXR60456_i), EC 1.8.1.4
   H(+) + NADH(2-) + Enzyme N6-(lipoyl)lysine ⇌ dihydrolipoylprotein + NAD(+)  (intracellular)
   Genes: MLC_2690 or MLC_5240 or MLC_2700 or MLC_2710 or MLC_2720

4. acetyl-CoA:enzyme N6-(dihydrolipoyl)lysine S-acetyltransferase (MNXR15075_i), EC 2.3.1.12
   dihydrolipoylprotein + acetyl-CoA(4-) ⇌ CoA + [Dihydrolipoyllysine-residue acetyltransferase] S-acetyldihydrolipoyllysine  (intracellular)
   Genes: MLC_2700 or MLC_2690 or MLC_2710 or MLC_2720 or MLC_5240

5. succinyl-CoA:enzyme N6-(dihydrolipoyl)lysine S-succinyltransferase (MNXR15076_i), EC 2.3.1.61
   dihydrolipoylprotein + succinyl-CoA(5-) ⇌ CoA + [Dihydrolipoyllysine-residue succinyltransferase] S-succinyldihydrolipoyllysine  (intracellular)
   Genes: MLC_2690 or MLC_5240

6. R03316 (MNXR59473_i), EC 1.2.4.2
   [Dihydrolipoyllysine-residue succinyltransferase] S-succinyldihydrolipoyllysine + Thiamine diphosphate ⇌ 3-Carboxy-1-hydroxypropyl-ThPP + Enzyme N6-(lipoyl)lysine  (intracellular)
   Genes: MLC_2690 or MLC_5240

7. R00621 (MNXR59171_i), EC 1.2.4.2
   2 H(+) + 2-oxoglutarate + Thiamine diphosphate ⇌ CO(2) + 3-Carboxy-1-hydroxypropyl-ThPP  (intracellular)
   Genes: MLC_2690 or MLC_5240

8. pyruvate:ferredoxin 2-oxidoreductase (CoA-acetylating) (MNXR56605_i), EC 1.2.7.-, 1.2.7.1
   H(+) + CO(2) + reduced ferredoxin + acetyl-CoA(4-) ⇌ CoA + oxidized ferredoxin + pyruvate  (intracellular)
   Genes: MLC_2690 or MLC_2700 or MLC_2710 or MLC_2720 or MLC_5240

9. 2-oxoglutarate:ferredoxin oxidoreductase (decarboxylating) (MNXR3972_i), EC 1.2.7.3
   2 H(+) + CO(2) + 2 reduced ferredoxin + succinyl-CoA(5-) ⇌ CoA + 2 oxidized ferredoxin + 2-oxoglutarate  (intracellular)
   Genes: MLC_2690 or MLC_5240